Glycerolipid metabolism in Ligilactobacillus salivarius
Subsystem of Lactobacillus salivarius strain SGL 03 (Tjmoutinho/Lactobacillus), a genome-scale metabolic model of Ligilactobacillus salivarius. It holds 3 reactions and 7 genes.
The model file names no subsystems; reactions are grouped by the subsystem or pathway that their identifiers have in BiGG, VMH, KEGG or MetaCyc, so a group may be only a fragment of its pathway.

1. glycerol:NAD+ 2-oxidoreductase, EC 1.1.1.6
   NAD + Glycerol <-> NADH + H+ + Glycerone  (cytosol)
   Genes: 1624__SBML_DOTrSBML_DOT__peg_._621 or 1624__SBML_DOTrSBML_DOT__peg_._621

2. ATP:glycerol 3-phosphotransferase, EC 2.7.1.30
   ATP + Glycerol <-> ADP + H+ + Glycerol-3-phosphate  (cytosol)
   Genes: 1624__SBML_DOTrSBML_DOT__peg_._1696

3. Glycerol:NAD+ oxidoreductase, EC 1.1.1.-, 1.1.1.1, 1.1.1.21
   NAD + Glycerol <-> NADH + H+ + D-Glyceraldehyde  (cytosol)
   Genes: 1624__SBML_DOTrSBML_DOT__peg_._1 or 1624__SBML_DOTrSBML_DOT__peg_._106 or 1624__SBML_DOTrSBML_DOT__peg_._156 or 1624__SBML_DOTrSBML_DOT__peg_._206 or 1624__SBML_DOTrSBML_DOT__peg_._556